One subsystem of EMBL GEMs Veillonella magna DSM 19857, a genome-scale metabolic model of Veillonella magna DSM 19857: 88 reactions and 69 genes.
The model file names no subsystems; reactions are grouped by the subsystem or pathway that their identifiers have in BiGG, VMH, KEGG or MetaCyc, so a group may be only a fragment of its pathway.

- 4-amino-4-deoxychorismate -> 4-Aminobenzoate + H+ + Pyruvate in the cytosol. 4-aminobenzoate synthase (EC 4.1.3.38), encoded by WP_038154739.1.
- Glyceraldehyde 3-phosphate + H+ + Pyruvate -> CO2 + 1-deoxy-D-xylulose 5-phosphate in the cytosol. 1-deoxy-D-xylulose 5-phosphate synthase (EC 2.2.1.7), encoded by WP_028255481.1.
- 1-deoxy-D-xylulose 5-phosphate + H+ + NADPH -> 2-C-methyl-D-erythritol 4-phosphate + NADP+ in the cytosol. 1-deoxy-D-xylulose reductoisomerase (EC 1.1.1.267), encoded by WP_028255872.1.
- 2-C-methyl-D-erythritol 4-phosphate + CTP + H+ -> 4-(cytidine 5'-diphospho)-2-C-methyl-D-erythritol + Diphosphate in the cytosol. 2-C-methyl-D-erythritol 4-phosphate cytidylyltransferase (EC 2.7.7.60), no gene assigned.
- 4-(cytidine 5'-diphospho)-2-C-methyl-D-erythritol + ATP -> 2-phospho-4-(cytidine 5'-diphospho)-2-C-methyl-D-erythritol + ADP + H+ in the cytosol. 4-(cytidine 5'-diphospho)-2-C-methyl-D-erythritol kinase (EC 2.7.1.148), encoded by WP_038154668.1.
- 2-phospho-4-(cytidine 5'-diphospho)-2-C-methyl-D-erythritol -> 2-C-methyl-D-erythritol 2,4-cyclodiphosphate + CMP in the cytosol. 2-C-methyl-D-erythritol 2,4-cyclodiphosphate synthase (EC 4.6.1.12), encoded by WP_028255666.1.
- 2-C-methyl-D-erythritol 2,4-cyclodiphosphate + NADH -> 1-hydroxy-2-methyl-2-(E)-butenyl 4-diphosphate + H2O + NAD+ in the cytosol. 2C-methyl-D-erythritol 2,4 cyclodiphosphate dehydratase, encoded by Q5873_RS07485 [WP_028255361_1] or WP_028255870.1.
- H+ + 1-hydroxy-2-methyl-2-(E)-butenyl 4-diphosphate + NADH -> Dimethylallyl diphosphate + H2O + NAD+ in the cytosol. 1-hydroxy-2-methyl-2-(E)-butenyl 4-diphosphate reductase (dmpp) (EC 1.17.1.2), encoded by WP_028256056.1.
- Dimethylallyl diphosphate + Isopentenyl diphosphate -> Geranyl diphosphate + Diphosphate in the cytosol. Dimethylallyltranstransferase (EC 2.5.1.1), encoded by WP_028254796.1 or WP_028255900.1.
- Geranyl diphosphate + Isopentenyl diphosphate -> Farnesyl diphosphate + Diphosphate in the cytosol. Geranyltranstransferase (EC 2.5.1.10), encoded by WP_028254796.1 or WP_028255900.1.
- Farnesyl diphosphate + 5 Isopentenyl diphosphate -> All-trans-Octaprenyl diphosphate + 5 Diphosphate in the cytosol. Octaprenyl pyrophosphate synthase (EC 2.5.1.90), encoded by WP_028254796.1.
- 1,4-Dihydroxy-2-naphthoate + All-trans-Octaprenyl diphosphate -> 2-Demethylmenaquinone 8 + CO2 + H+ + Diphosphate in the cytosol. 1,4-dihydroxy-2-naphthoate octaprenyltransferase, encoded by WP_028255393.1.
- Farnesyl diphosphate + 8 Isopentenyl diphosphate -> 8 Diphosphate + Undecaprenyl diphosphate in the cytosol. Undecaprenyl diphosphate synthase (EC 2.5.1, 2.5.1.31, 2.5.1.), encoded by WP_028255874.1.
- H+ + 1-hydroxy-2-methyl-2-(E)-butenyl 4-diphosphate + NADH -> H2O + Isopentenyl diphosphate + NAD+ in the cytosol. 1-hydroxy-2-methyl-2-(E)-butenyl 4-diphosphate reductase (ipdp) (EC 1.17.1.2), encoded by WP_028256056.1.
- 1-deoxy-D-xylulose 5-phosphate + NAD+ + O-Phospho-4-hydroxy-L-threonine -> CO2 + H+ + 2 H2O + NADH + Pyridoxine 5'-phosphate + Phosphate in the cytosol. Pyridoxine 5'-phosphate synthase, no gene assigned.
- O2 + Pyridoxine 5'-phosphate -> Hydrogen peroxide + Pyridoxal 5'-phosphate in the cytosol. Pyridoxine 5'-phosphate oxidase (EC 1.4.3.5), encoded by WP_028255867.1.
- L-Alanine + Pyridoxal 5'-phosphate -> Pyridoxamine 5'-phosphate + Pyruvate in the cytosol. Alanine transaminase, no gene assigned.
- H2O + O2 + Pyridoxamine 5'-phosphate -> Hydrogen peroxide + Ammonium + Pyridoxal 5'-phosphate in the cytosol. Pyridoxamine 5'-phosphate oxidase (EC 1.4.3.5), encoded by WP_028255867.1.
- ATP + L-Cysteine + 1-deoxy-D-xylulose 5-phosphate + L-Tyrosine -> 4-Methyl-5-(2-phosphoethyl)-thiazole + L-Alanine + AMP + CO2 + H+ + H2O + Diphosphate + 4-Hydroxy-benzyl alcohol in the cytosol. Thiazole phosphate synthesis, encoded by WP_028254760.1 or WP_028255143.1 or WP_028255145.1.
- 2-Methyl-4-amino-5-hydroxymethylpyrimidine diphosphate + 4-Methyl-5-(2-phosphoethyl)-thiazole + H+ -> Diphosphate + Thiamin monophosphate in the cytosol. Thiamine-phosphate diphosphorylase (EC 2.5.1.3), encoded by WP_038155309.1 or WP_051245749.1.
- ATP + Thiamin monophosphate -> ADP + Thiamine diphosphate in the cytosol. Thiamine-phosphate kinase (EC 2.7.4.16), encoded by WP_028255863.1.
- 2 H2O + Thiamine diphosphate -> H+ + 2 Phosphate + Thiamin in the cytosol. Acidphosphatase (EC 3.1.3.2), no gene assigned.
- ATP + Thiamin -> ADP + H+ + Thiamin monophosphate in the cytosol. Thiamine kinase (EC 2.7.1.89), encoded by WP_028255609.1.
- 2-Demethylmenaquinol 8 + S-Adenosyl-L-methionine -> S-Adenosyl-L-homocysteine + H+ + Menaquinol 8 in the cytosol. S-adenosylmethione:2-demthylmenaquinole methyltransferase (menaquinone 8) (EC 2.1.1.163), no gene assigned.
- 5-amino-1-(5-phospho-D-ribosyl)imidazole + H2O + NAD+ -> 4-Amino-2-methyl-5-phosphomethylpyrimidine + 2 Formate + 3 H+ + NADH in the cytosol. 4-amino-2-methyl-5-phosphomethylpyrimidine synthetase, encoded by WP_028254409.1.
- 4-Amino-2-methyl-5-phosphomethylpyrimidine + ATP -> 2-Methyl-4-amino-5-hydroxymethylpyrimidine diphosphate + ADP in the cytosol. Phosphomethylpyrimidine kinase (EC 2.7.4.7), encoded by Q5873_RS06240 [WP_028254989_1] or WP_028255929.1.
- Dethiobiotin + 2 Sulfur <-> Biotin + Hydrogen sulfide in the cytosol. Biotin synthase (EC 2.8.1.6), encoded by WP_028254510.1.
- D-Ribulose 5-phosphate -> 3,4-dihydroxy-2-butanone 4-phosphate + Formate + H+ in the cytosol. 3,4-Dihydroxy-2-butanone-4-phosphate synthase (EC 4.1.99.12), encoded by WP_028255839.1.
- 4-(1-D-Ribitylamino)-5-aminouracil + 3,4-dihydroxy-2-butanone 4-phosphate -> 6,7-Dimethyl-8-(1-D-ribityl)lumazine + 2 H2O + Phosphate in the cytosol. Riboflavin synthase (EC 2.5.1.78), encoded by WP_028255838.1 or (WP_028255838.1 and WP_028255840.1).
- 2 6,7-Dimethyl-8-(1-D-ribityl)lumazine -> 4-(1-D-Ribitylamino)-5-aminouracil + Riboflavin in the cytosol. Riboflavin synthase (EC 2.5.1.9), encoded by WP_028255838.1 or (WP_028255838.1 and WP_028255840.1).
- ATP + Riboflavin -> ADP + FMN + H+ in the cytosol. Riboflavin kinase (EC 2.7.1.26), encoded by WP_028255984.1.
- ATP + FMN + H+ -> FAD + Diphosphate in the cytosol. FMN adenylyltransferase (EC 2.7.7.2), encoded by WP_028255984.1.
- FMN + H+ + NADH -> Reduced FMN + NAD+ in the cytosol. FMN reductase (EC 1.5.1.42), encoded by WP_028254458.1.
- ATP + Dihydropteroate + L-Glutamate -> ADP + 7,8-Dihydrofolate + H+ + Phosphate in the cytosol. Dihydrofolate synthase (EC 6.3.2.17), encoded by WP_028254793.1 or WP_028254993.1.
- 7,8-Dihydrofolate + H+ + NADPH <-> NADP+ + 5,6,7,8-Tetrahydrofolate in the cytosol. Dihydrofolate reductase (EC 1.5.1.3), encoded by WP_028255499.1.
- D-Erythrose 4-phosphate + H2O + NAD+ <-> 4-Phospho-D-erythronate + 2 H+ + NADH in the cytosol. Erythrose 4-phosphate dehydrogenase (EC 1.2.1.72), encoded by gap [WP_028255782_1].
- 4-Phospho-D-erythronate + NAD+ <-> H+ + NADH + 2-Oxo-3-hydroxy-4-phosphobutanoate in the cytosol. Erythronate 4-phosphate (4per) dehydrogenase (EC 1.1.1.290), no gene assigned.
- L-Glutamate + 2-Oxo-3-hydroxy-4-phosphobutanoate <-> 2-Oxoglutarate + O-Phospho-4-hydroxy-L-threonine in the cytosol. O-Phospho-4-hydroxy-L-threonine:2-oxoglutarate aminotransferase (EC 2.6.1.52), no gene assigned.
- H2O + O-Phospho-4-hydroxy-L-threonine -> 4-Hydroxy-L-threonine + Phosphate in the cytosol. 4-Hydroxy-L-threonine synthase (EC 4.2.3.1), encoded by WP_028255397.1.
- 4-Hydroxy-L-threonine + ATP -> ADP + H+ + O-Phospho-4-hydroxy-L-threonine in the cytosol. 4-Hydroxy-L-threonine kinase (EC 2.7.1), no gene assigned.
- ATP + GDP -> AMP + H+ + Guanosine 3',5'-bis(diphosphate) in the cytosol. GDP diphosphokinase (EC 2.7.6.5), no gene assigned.
- H2O + Guanosine 3',5'-bis(diphosphate) -> GDP + Diphosphate in the cytosol. Guanosine-3',5'-bis(diphosphate) 3'-diphosphatase (EC 3.1.7.2), encoded by WP_083963069.1.
- Oxidized glutathione + H+ + NADPH <-> 2 Reduced glutathione + NADP+ in the cytosol. Glutathione oxidoreductase (EC 1.8.1.7), encoded by WP_028255287.1.
- GTP + H2O -> 2-Amino-4-hydroxy-6-(erythro-1,2,3-trihydroxypropyl)dihydropteridine triphosphate + Formate + H+ in the cytosol. GTP cyclohydrolase I (EC 3.5.4.16), encoded by WP_028254656.1 or folE [WP_028254992_1].
- 2-Amino-4-hydroxy-6-(erythro-1,2,3-trihydroxypropyl)dihydropteridine triphosphate + H2O -> Dihydroneopterin monophosphate + H+ + Diphosphate in the cytosol. Dihydroneopterin triphosphate pyrophosphatase (EC 3.6.1.67), encoded by WP_028255497.1.
- Dihydroneopterin monophosphate + H2O -> Dihydroneopterin + Phosphate in the cytosol. Dihydroneopterin monophosphate dephosphorylase (EC 3.6.1.-), encoded by WP_028255497.1.
- GTP + 3 H2O -> 2,5-Diamino-6-(ribosylamino)-4-(3H)-pyrimidinone 5'-phosphate + Formate + 2 H+ + Diphosphate in the cytosol. GTP cyclohydrolase II (25drapp) (EC 3.5.4.25), encoded by WP_028255839.1.
- 2,5-Diamino-6-(ribosylamino)-4-(3H)-pyrimidinone 5'-phosphate + H+ + H2O -> 5-Amino-6-(5'-phosphoribosylamino)uracil + Ammonium in the cytosol. Diaminohydroxyphosphoribosylaminopryrimidine deaminase (25drapp) (EC 3.5.4.26), encoded by WP_028255841.1.
- 5-Amino-6-(5'-phosphoribosylamino)uracil + H+ + NADPH -> 5-Amino-6-(5'-phosphoribitylamino)uracil + NADP+ in the cytosol. 5-amino-6-(5-phosphoribosylamino)uracil reductase (EC 1.1.1.193), encoded by WP_028255841.1.
- 5-Amino-6-(5'-phosphoribitylamino)uracil + H2O -> 4-(1-D-Ribitylamino)-5-aminouracil + Phosphate in the cytosol. Pyrimidine phosphatase (EC 3.1.3.-), no gene assigned.
- ATP + GTP -> AMP + Guanosine 3'-diphosphate 5'-triphosphate + H+ in the cytosol. GTP diphosphokinase (EC 2.7.6.5), encoded by WP_038154749.1.
- Guanosine 3'-diphosphate 5'-triphosphate + H2O -> GTP + Diphosphate in the cytosol. Guanosine 3'-diphosphate 5'-triphosphate 3'-diphosphatase (EC 3.1.7.2), encoded by WP_083963069.1.
- 4-Methyl-5-(2-hydroxyethyl)-thiazole + ATP -> 4-Methyl-5-(2-phosphoethyl)-thiazole + ADP + H+ in the cytosol. Hydroxyethylthiazole kinase (EC 2.7.1.50), encoded by WP_028255928.1.
- 4-Amino-5-hydroxymethyl-2-methylpyrimidine + ATP -> 4-Amino-2-methyl-5-phosphomethylpyrimidine + ADP + H+ in the cytosol. Hydroxymethylpyrimidine kinase (ATP) (EC 2.7.1.49), encoded by Q5873_RS06240 [WP_028254989_1].
- Chorismate <-> Isochorismate in the cytosol. Isochorismate synthase (EC 5.4.4.2), encoded by WP_028254485.1.
- 3-Methyl-2-oxobutanoate + H2O + 5,10-Methylenetetrahydrofolate -> 2-Dehydropantoate + 5,6,7,8-Tetrahydrofolate in the cytosol. 3-methyl-2-oxobutanoate hydroxymethyltransferase (EC 2.1.2.11), no gene assigned.
- 2-Dehydropantoate + H+ + NADPH -> NADP+ + (R)-Pantoate in the cytosol. 2-dehydropantoate 2-reductase (EC 1.1.1.169), encoded by ilvC [WP_028254435_1].
- Beta-Alanine + ATP + (R)-Pantoate -> AMP + H+ + (R)-Pantothenate + Diphosphate in the cytosol. Pantothenate synthase (EC 6.3.2.1), no gene assigned.
- ATP + (R)-Pantothenate -> D-4'-Phosphopantothenate + ADP + H+ in the cytosol. Pantothenate kinase (EC 2.7.1.33), encoded by Q5873_RS06315 [WP_028255003_1].
- D-4'-Phosphopantothenate + CTP + L-Cysteine -> N-((R)-4-Phosphopantothenoyl)-L-cysteine + CMP + H+ + Diphosphate in the cytosol. Phosphopantothenate-cysteine ligase (EC 6.3.2.5), encoded by coaBC [WP_028256044_1].
- N-((R)-4-Phosphopantothenoyl)-L-cysteine + H+ -> CO2 + Pantetheine 4'-phosphate in the cytosol. Phosphopantothenoylcysteine decarboxylase (EC 4.1.1.36), encoded by coaBC [WP_028256044_1].
- ATP + H+ + Pantetheine 4'-phosphate -> Dephospho-CoA + Diphosphate in the cytosol. Pantetheine-phosphate adenylyltransferase (EC 2.7.7.3), encoded by coaD [WP_028256051_1].
- ATP + Dephospho-CoA -> ADP + CoA + H+ in the cytosol. Dephospho-CoA kinase (EC 2.7.1.24), encoded by WP_028255995.1.
- H2O + NAD+ -> AMP + 2 H+ + NMN in the cytosol. NAD diphosphatase (EC 3.6.1.9), encoded by WP_028256028.1.
- ATP + NAD+ -> ADP + H+ + NADP+ in the cytosol. NAD kinase (EC 2.7.1.23), encoded by WP_028255898.1.
- ATP + Deamino-NAD+ + Ammonium -> AMP + H+ + NAD+ + Diphosphate in the cytosol. NAD synthase (nh3) (EC 6.3.1.5), encoded by WP_028254988.1.
- H2O + Nicotinamide -> Nicotinate + Ammonium in the cytosol. Nicotinamidase (EC 3.5.1.19), no gene assigned.
- 2-Succinyl-6-hydroxy-2,4-cyclohexadiene-1-carboxylate -> H2O + O-Succinylbenzoate in the cytosol. O-succinylbenzoate-CoA synthase (EC 4.2.1.113), encoded by WP_083963032.1.
- ATP + CoA + O-Succinylbenzoate -> AMP + Diphosphate + O-Succinylbenzoyl-CoA in the cytosol. O-succinylbenzoate-CoA ligase (EC 6.2.1.26), encoded by WP_028254489.1.
- O-Succinylbenzoyl-CoA -> CoA + 1,4-Dihydroxy-2-naphthoate in the cytosol. Naphthoate synthase (EC 4.1.3.36), encoded by menB [WP_028254488_1].
- 5'-Deoxyadenosine + H2O -> 5'-deoxyribose + Adenine in the cytosol. 5'-deoxyadenosine nuclosidase, no gene assigned.
- [2Fe-2S] iron-sulfur cluster + S-Adenosyl-L-methionine + Dethiobiotin -> [2Fe-1S] desulfurated iron-sulfur cluster + Biotin + 5'-Deoxyadenosine + H+ + L-Methionine in the cytosol. Biotin synthase, encoded by bioB [WP_028255454_1].
- [2Fe-1S] desulfurated iron-sulfur cluster + IscS with bound sulfur + IscU scaffold protein -> 4 H+ + IscS sulfur acceptor protein + IscU with bound [2Fe-2S] cluster in the cytosol. ISC [2Fe-2S] regeneration, no gene assigned.
- L-Cysteine + IscS sulfur acceptor protein -> L-Alanine + IscS with bound sulfur in the cytosol. ISC Cysteine desulfuration, no gene assigned.
- 4 H+ + IscU with bound [2Fe-2S] cluster -> [2Fe-2S] iron-sulfur cluster + IscU scaffold protein in the cytosol. ISC [2Fe-2S] Transfer, no gene assigned.
- Coproporphyrinogen III + 2 H+ + O2 -> 2 CO2 + 2 H2O + Protoporphyrinogen IX in the cytosol. Coproporphyrinogen oxidase (O2 required) (EC 1.3.3.3), encoded by WP_028254753.1 or WP_028255952.1.
- 1.5 O2 + Protoporphyrinogen IX -> 3 H2O + Protoporphyrin in the cytosol. Protoporphyrinogen oxidase (aerobic) (EC 1.3.3.4), encoded by WP_028255188.1 or WP_028255775.1.
- Fe2+ + Protoporphyrin -> 2 H+ + Protoheme in the cytosol. Ferrochelatase (EC 4.99.1.1), encoded by WP_038154959.1.
- L-Glutamate 1-semialdehyde <-> 5-Amino-4-oxopentanoate in the cytosol. Glutamate-1-semialdehyde aminotransferase (EC 5.4.3.8), encoded by WP_028254595.1.
- 2 5-Amino-4-oxopentanoate -> H+ + 2 H2O + Porphobilinogen in the cytosol. Porphobilinogen synthase (EC 4.2.1.24), encoded by WP_028254596.1.
- H2O + 4 Porphobilinogen -> Hydroxymethylbilane + 4 Ammonium in the cytosol. Hydroxymethylbilane synthase (EC 4.3.1.8), encoded by WP_028254598.1.
- Hydroxymethylbilane -> H2O + Uroporphyrinogen III in the cytosol. Uroporphyrinogen-III synthase (EC 4.2.1.75), encoded by WP_028254597.1.
- 2 S-Adenosyl-L-methionine + Uroporphyrinogen III -> 2 S-Adenosyl-L-homocysteine + Dihydrosirohydrochlorin + H+ in the cytosol. Uroporphyrinogen methyltransferase (EC 2.1.1.107), encoded by WP_028254597.1 or WP_083963037.1.
- Dihydrosirohydrochlorin + NAD+ -> H+ + NADH + Sirohydrochlorin in the cytosol. Sirohydrochlorin dehydrogenase (NAD) (EC 1.3.1.76), encoded by WP_083963037.1.
- Fe2+ + Sirohydrochlorin -> 3 H+ + Siroheme in the cytosol. Sirohydrochlorin ferrochelatase (EC 4.99.1.4), encoded by WP_083963037.1.
- 4 H+ + Uroporphyrinogen III -> 4 CO2 + Coproporphyrinogen III in the cytosol. Uroporphyrinogen decarboxylase (uroporphyrinogen III) (EC 4.1.1.37), encoded by WP_028255190.1.
- L-Glutamyl-tRNA(Glu) + H+ + NADPH -> L-Glutamate 1-semialdehyde + NADP+ + TRNA (Glu) in the cytosol. Glutamyl-tRNA reductase (EC 1.2.1.70), encoded by WP_028254599.1.
- ATP + L-Glutamate + TRNA (Glu) -> AMP + L-Glutamyl-tRNA(Glu) + Diphosphate in the cytosol. Glutamyl-tRNA synthetase (EC 6.1.1.24), encoded by WP_028255751.1 or WP_083963112.1.

Subsystem: Cofactor and Prosthetic Group Biosynthesis